Pathway: Biosynthesis of secondary metabolites - Burkholderia sp. CCGE1003 (part 1 of 3)
KEGG pathway bgf01110
Organism: Burkholderia sp. CCGE1003 (Prokaryotes > Bacteria > Betaproteobacteria > Burkholderia)
The steps and any description are KEGG's general ones. This genome's genes are matched to them by orthology.
Class: Pathway map

## Valine/isoleucine biosynthesis, pyruvate => valine / 2-oxobutanoate => isoleucine (module M00019, complete in this genome)
(1) Pyruvate <=> (S)-2-Acetolactate. (S)-2-Acetolactate + CO2 <=> 2 Pyruvate (R00226, EC 2.2.1.6). Catalysed by acetolactate synthase I/II/III large subunit: BC1003_1031, BC1003_2335, BC1003_3429, BC1003_5025; acetolactate synthase I/III small subunit: BC1003_2334.
(2) (S)-2-Acetolactate <=> 3-Hydroxy-3-methyl-2-oxobutanoic acid (R05071, EC 1.1.1.86). Catalysed by ketol-acid reductoisomerase: BC1003_2333.
(3) 3-Hydroxy-3-methyl-2-oxobutanoic acid <=> (R)-2,3-Dihydroxy-3-methylbutanoate. (R)-2,3-Dihydroxy-3-methylbutanoate + NADP+ <=> 3-Hydroxy-3-methyl-2-oxobutanoic acid + NADPH + H+ (R04440, EC 1.1.1.86). Catalysed by ketol-acid reductoisomerase: BC1003_2333.
* Alternative to steps 2-3: (S)-2-Acetolactate => (R)-2,3-Dihydroxy-3-methylbutanoate. (R)-2,3-Dihydroxy-3-methylbutanoate + NADP+ <=> (S)-2-Acetolactate + NADPH + H+ (R04439, EC 1.1.1.86). Catalysed by ketol-acid reductoisomerase: BC1003_2333.
(4) (R)-2,3-Dihydroxy-3-methylbutanoate <=> 3-Methyl-2-oxobutanoic acid. (R)-2,3-Dihydroxy-3-methylbutanoate <=> 3-Methyl-2-oxobutanoic acid + H2O (R04441, EC 4.2.1.9). Catalysed by dihydroxy-acid dehydratase: BC1003_0850, BC1003_5685.
(5) 3-Methyl-2-oxobutanoic acid <=> L-Valine. L-Valine + 2-Oxoglutarate <=> 3-Methyl-2-oxobutanoic acid + L-Glutamate (R01214, EC 2.6.1.42). Catalysed by branched-chain amino acid aminotransferase: BC1003_2866.
(6) New starting compound: 2-Oxobutanoate <=> (S)-2-Aceto-2-hydroxybutanoate. Pyruvate + 2-Oxobutanoate <=> (S)-2-Aceto-2-hydroxybutanoate + CO2 (R08648, EC 2.2.1.6). Catalysed by acetolactate synthase I/II/III large subunit: BC1003_1031, BC1003_2335, BC1003_3429, BC1003_5025; acetolactate synthase I/III small subunit: BC1003_2334.
(7) (S)-2-Aceto-2-hydroxybutanoate <=> (R)-3-Hydroxy-3-methyl-2-oxopentanoate (R05069, EC 1.1.1.86). Catalysed by ketol-acid reductoisomerase: BC1003_2333.
(8) (R)-3-Hydroxy-3-methyl-2-oxopentanoate <=> (R)-2,3-Dihydroxy-3-methylpentanoate. (R)-2,3-Dihydroxy-3-methylpentanoate + NADP+ <=> (R)-3-Hydroxy-3-methyl-2-oxopentanoate + NADPH + H+ (R05068, EC 1.1.1.86). Catalysed by ketol-acid reductoisomerase: BC1003_2333.
(9) (R)-2,3-Dihydroxy-3-methylpentanoate <=> (S)-3-Methyl-2-oxopentanoic acid. (R)-2,3-Dihydroxy-3-methylpentanoate <=> (S)-3-Methyl-2-oxopentanoic acid + H2O (R05070, EC 4.2.1.9). Catalysed by dihydroxy-acid dehydratase: BC1003_0850, BC1003_5685.
(10) (S)-3-Methyl-2-oxopentanoic acid <=> L-Isoleucine. L-Isoleucine + 2-Oxoglutarate <=> (S)-3-Methyl-2-oxopentanoic acid + L-Glutamate (R02199, EC 2.6.1.42). Catalysed by branched-chain amino acid aminotransferase: BC1003_2866.

## Heme biosynthesis, plants and bacteria, glutamate => heme (module M00121, complete in this genome)
(1) L-Glutamate <=> L-Glutamyl-tRNA(Glu). tRNA(Glu) + L-Glutamate + ATP <=> L-Glutamyl-tRNA(Glu) + Diphosphate + AMP (R05578, EC 6.1.1.17). Catalysed by glutamyl-tRNA synthetase: BC1003_1250.
(2) L-Glutamyl-tRNA(Glu) <=> (S)-4-Amino-5-oxopentanoate. L-Glutamyl-tRNA(Glu) + NADPH + H+ <=> (S)-4-Amino-5-oxopentanoate + tRNA(Glu) + NADP+ (R04109, EC 1.2.1.70). Catalysed by glutamyl-tRNA reductase: BC1003_3121.
(3) (S)-4-Amino-5-oxopentanoate <=> 5-Aminolevulinate. 5-Aminolevulinate <=> (S)-4-Amino-5-oxopentanoate (R02272, EC 5.4.3.8). Catalysed by glutamate-1-semialdehyde 2,1-aminomutase: BC1003_2687.
(4) 5-Aminolevulinate <=> Porphobilinogen. 2 5-Aminolevulinate <=> Porphobilinogen + 2 H2O (R00036, EC 4.2.1.24). Catalysed by porphobilinogen synthase: BC1003_3211.
(5) Porphobilinogen <=> Hydroxymethylbilane. 4 Porphobilinogen + H2O <=> Hydroxymethylbilane + 4 Ammonia (R00084, EC 2.5.1.61). Catalysed by hydroxymethylbilane synthase: BC1003_0918.
(6) Hydroxymethylbilane <=> Uroporphyrinogen III. Hydroxymethylbilane <=> Uroporphyrinogen III + H2O (R03165, EC 4.2.1.75). Catalysed by uroporphyrinogen III methyltransferase / synthase: BC1003_0919.
(7) Uroporphyrinogen III <=> Coproporphyrinogen III. Uroporphyrinogen III <=> Coproporphyrinogen III + 4 CO2 (R03197, EC 4.1.1.37). Catalysed by uroporphyrinogen decarboxylase: BC1003_3444.
(8) Coproporphyrinogen III <=> Protoporphyrinogen IX. Coproporphyrinogen III + Oxygen <=> Protoporphyrinogen IX + 2 CO2 + 2 H2O (R03220, EC 1.3.3.3). Catalysed by coproporphyrinogen III oxidase: BC1003_2365. Alternatively: Coproporphyrinogen III + 2 S-Adenosyl-L-methionine <=> Protoporphyrinogen IX + 2 CO2 + 2 L-Methionine + 2 5'-Deoxyadenosine (R06895, EC 1.3.98.3). Catalysed by oxygen-independent coproporphyrinogen III oxidase: BC1003_2708.
(9) Protoporphyrinogen IX => Protoporphyrin. Protoporphyrinogen IX + 3 Acceptor <=> Protoporphyrin + 3 Reduced acceptor (R12605, EC 1.3.99.-). Catalysed by protoporphyrinogen IX oxidase: BC1003_2956.
(10) Protoporphyrin <=> Heme. Protoporphyrin + Fe2+ <=> Heme + 2 H+ (R00310, EC 4.98.1.1). Catalysed by protoporphyrin/coproporphyrin ferrochelatase: BC1003_0459.

## Histidine biosynthesis, PRPP => histidine (module M00026, complete in this genome)
(1) 5-Phospho-alpha-D-ribose 1-diphosphate <=> 1-(5-Phospho-D-ribosyl)-ATP. 1-(5-Phospho-D-ribosyl)-ATP + Diphosphate <=> ATP + 5-Phospho-alpha-D-ribose 1-diphosphate (R01071, EC 2.4.2.17). Catalysed by ATP phosphoribosyltransferase: BC1003_3161; ATP phosphoribosyltransferase regulatory subunit: BC1003_1214.
(2) 1-(5-Phospho-D-ribosyl)-ATP <=> Phosphoribosyl-AMP. 1-(5-Phospho-D-ribosyl)-ATP + H2O <=> Phosphoribosyl-AMP + Diphosphate (R04035, EC 3.6.1.31). Catalysed by phosphoribosyl-ATP pyrophosphohydrolase: BC1003_3152.
(3) Phosphoribosyl-AMP <=> 5-(5-Phospho-D-ribosylaminoformimino)-1-(5-phosphoribosyl)-imidazole-4-carboxamide. Phosphoribosyl-AMP + H2O <=> 5-(5-Phospho-D-ribosylaminoformimino)-1-(5-phosphoribosyl)-imidazole-4-carboxamide (R04037, EC 3.5.4.19). Catalysed by phosphoribosyl-AMP cyclohydrolase: BC1003_3153.
(4) 5-(5-Phospho-D-ribosylaminoformimino)-1-(5-phosphoribosyl)-imidazole-4-carboxamide <=> N-(5'-Phospho-D-1'-ribulosylformimino)-5-amino-1-(5''-phospho-D-ribosyl)-4-imidazolecarboxamide (R04640, EC 5.3.1.16). Catalysed by phosphoribosylformimino-5-aminoimidazole carboxamide ribotide isomerase: BC1003_3155, BC1003_5432.
(5) N-(5'-Phospho-D-1'-ribulosylformimino)-5-amino-1-(5''-phospho-D-ribosyl)-4-imidazolecarboxamide <=> D-erythro-1-(Imidazol-4-yl)glycerol 3-phosphate. N-(5'-Phospho-D-1'-ribulosylformimino)-5-amino-1-(5''-phospho-D-ribosyl)-4-imidazolecarboxamide + L-Glutamine <=> D-erythro-1-(Imidazol-4-yl)glycerol 3-phosphate + 1-(5'-Phosphoribosyl)-5-amino-4-imidazolecarboxamide + L-Glutamate (R04558, EC 4.3.2.10). Catalysed by imidazole glycerol-phosphate synthase subunit HisF: BC1003_3154; imidazole glycerol-phosphate synthase subunit HisH: BC1003_3156.
(6) D-erythro-1-(Imidazol-4-yl)glycerol 3-phosphate <=> 3-(Imidazol-4-yl)-2-oxopropyl phosphate. D-erythro-1-(Imidazol-4-yl)glycerol 3-phosphate <=> 3-(Imidazol-4-yl)-2-oxopropyl phosphate + H2O (R03457, EC 4.2.1.19). Catalysed by imidazoleglycerol-phosphate dehydratase: BC1003_3158.
(7) 3-(Imidazol-4-yl)-2-oxopropyl phosphate <=> L-Histidinol phosphate. L-Histidinol phosphate + 2-Oxoglutarate <=> 3-(Imidazol-4-yl)-2-oxopropyl phosphate + L-Glutamate (R03243, EC 2.6.1.9). Catalysed by histidinol-phosphate aminotransferase: BC1003_0308, BC1003_2604, BC1003_3159.
(8) L-Histidinol phosphate <=> L-Histidinol. Reaction R03013. No gene is listed for this step.
(9) L-Histidinol <=> L-Histidinal. L-Histidinol + NAD+ <=> L-Histidinal + NADH + H+ (R03012, EC 1.1.1.23). Catalysed by histidinol dehydrogenase: BC1003_3160.
(10) L-Histidinal <=> L-Histidine. L-Histidinal + H2O + NAD+ <=> L-Histidine + NADH + H+ (R01163, EC 1.1.1.23). Catalysed by histidinol dehydrogenase: BC1003_3160.

## Ubiquinone biosynthesis, prokaryotes, chorismate (+ polyprenyl-PP) => ubiquinol (module M00117, complete in this genome)
(1) Chorismate <=> 4-Hydroxybenzoate. 4-Hydroxybenzoate + Pyruvate <=> Chorismate (R01302, EC 4.1.3.40). Catalysed by chorismate lyase: BC1003_1004.
(2) 4-Hydroxybenzoate + all-trans-Polyprenyl diphosphate <=> 4-Hydroxy-3-polyprenylbenzoate. all-trans-Polyprenyl diphosphate + 4-Hydroxybenzoate <=> 4-Hydroxy-3-polyprenylbenzoate + Diphosphate (R05000, EC 2.5.1.39). Catalysed by 4-hydroxybenzoate polyprenyltransferase: BC1003_0442.
(3) 4-Hydroxy-3-polyprenylbenzoate <=> 2-Polyprenylphenol. 2-Polyprenylphenol + CO2 <=> 4-Hydroxy-3-polyprenylbenzoate (R04985, EC 4.1.1.98). Catalysed by 4-hydroxy-3-polyprenylbenzoate decarboxylase: BC1003_2695; flavin prenyltransferase: BC1003_3125, BC1003_5914.
(4) 2-Polyprenylphenol <=> 2-Polyprenyl-6-hydroxyphenol. 2-Polyprenylphenol + NADPH + H+ + Oxygen <=> 2-Polyprenyl-6-hydroxyphenol + NADP+ + H2O (R08768, EC 1.14.13.240). Catalysed by 2-polyprenylphenol 6-hydroxylase: BC1003_3091.
(5) 2-Polyprenyl-6-hydroxyphenol <=> 2-Polyprenyl-6-methoxyphenol. 2-Polyprenyl-6-hydroxyphenol + S-Adenosyl-L-methionine <=> 2-Polyprenyl-6-methoxyphenol + S-Adenosyl-L-homocysteine (R08769, EC 2.1.1.222). Catalysed by 2-polyprenyl-6-hydroxyphenyl methylase / 3-demethylubiquinone-9 3-methyltransferase: BC1003_2610.
(6) 2-Polyprenyl-6-methoxyphenol <=> 2-Methoxy-6-all-trans-polyprenyl-1,4-benzoquinol. 2-Polyprenyl-6-methoxyphenol + Oxygen <=> 2-Methoxy-6-all-trans-polyprenyl-1,4-benzoquinol + H2O (R12658, EC 1.14.13.-). Catalysed by 2-octaprenyl-6-methoxyphenol hydroxylase: BC1003_2921.
(7) 2-Methoxy-6-all-trans-polyprenyl-1,4-benzoquinol <=> 5-Methoxy-2-methyl-3-(all-trans-polyprenyl)benzene-1,4-diol. S-Adenosyl-L-methionine + 2-Methoxy-6-all-trans-polyprenyl-1,4-benzoquinol <=> S-Adenosyl-L-homocysteine + 5-Methoxy-2-methyl-3-(all-trans-polyprenyl)benzene-1,4-diol (R09737, EC 2.1.1.201). Catalysed by demethylmenaquinone methyltransferase / 2-methoxy-6-polyprenyl-1,4-benzoquinol methylase: BC1003_0375.
(8) 5-Methoxy-2-methyl-3-(all-trans-polyprenyl)benzene-1,4-diol <=> 3-Demethylubiquinol. 5-Methoxy-2-methyl-3-(all-trans-polyprenyl)benzene-1,4-diol + Reduced acceptor + Oxygen <=> 3-Demethylubiquinol + Acceptor + H2O (R12067, EC 1.14.99.60). Catalysed by 3-demethoxyubiquinol 3-hydroxylase: BC1003_3066.
(9) 3-Demethylubiquinol <=> Ubiquinol. S-Adenosyl-L-methionine + 3-Demethylubiquinol <=> S-Adenosyl-L-homocysteine + Ubiquinol (R12657, EC 2.1.1.64). Catalysed by 2-polyprenyl-6-hydroxyphenyl methylase / 3-demethylubiquinone-9 3-methyltransferase: BC1003_2610.

## Shikimate pathway, phosphoenolpyruvate + erythrose-4P => chorismate (module M00022, complete in this genome)
(1) Phosphoenolpyruvate + D-Erythrose 4-phosphate <=> 2-Dehydro-3-deoxy-D-arabino-heptonate 7-phosphate. Phosphoenolpyruvate + D-Erythrose 4-phosphate + H2O <=> 2-Dehydro-3-deoxy-D-arabino-heptonate 7-phosphate + Orthophosphate (R01826, EC 2.5.1.54). Catalysed by 3-deoxy-7-phosphoheptulonate synthase: BC1003_0451, BC1003_5377.
(2) 2-Dehydro-3-deoxy-D-arabino-heptonate 7-phosphate <=> 3-Dehydroquinate. 2-Dehydro-3-deoxy-D-arabino-heptonate 7-phosphate <=> 3-Dehydroquinate + Orthophosphate (R03083, EC 4.2.3.4). Catalysed by 3-dehydroquinate synthase: BC1003_3195.
(3) 3-Dehydroquinate <=> 3-Dehydroshikimate. 3-Dehydroquinate <=> 3-Dehydroshikimate + H2O (R03084, EC 4.2.1.10). Catalysed by 3-dehydroquinate dehydratase II: BC1003_3011, BC1003_5306.
(4) 3-Dehydroshikimate <=> Shikimate. Shikimate + NADP+ <=> 3-Dehydroshikimate + NADPH + H+ (R02413, EC 1.1.1.25). Catalysed by shikimate dehydrogenase: BC1003_2112, BC1003_3005.
(5) Shikimate <=> Shikimate 3-phosphate. ATP + Shikimate <=> ADP + Shikimate 3-phosphate (R02412, EC 2.7.1.71). Catalysed by shikimate kinase: BC1003_3196.
(6) Shikimate 3-phosphate <=> 5-O-(1-Carboxyvinyl)-3-phosphoshikimate. Phosphoenolpyruvate + Shikimate 3-phosphate <=> Orthophosphate + 5-O-(1-Carboxyvinyl)-3-phosphoshikimate (R03460, EC 2.5.1.19). Catalysed by 3-phosphoshikimate 1-carboxyvinyltransferase: BC1003_2602.
(7) 5-O-(1-Carboxyvinyl)-3-phosphoshikimate <=> Chorismate. 5-O-(1-Carboxyvinyl)-3-phosphoshikimate <=> Chorismate + Orthophosphate (R01714, EC 4.2.3.5). Catalysed by chorismate synthase: BC1003_2393.

## Tryptophan biosynthesis, chorismate => tryptophan (module M00023, complete in this genome)
(1) Chorismate <=> Anthranilate. Chorismate + Ammonia <=> Anthranilate + Pyruvate + H2O (R00985, EC 4.1.3.27). Catalysed by anthranilate synthase component I: BC1003_3082; anthranilate synthase component II: BC1003_3083. Alternatively: Chorismate + L-Glutamine <=> Anthranilate + Pyruvate + L-Glutamate (R00986, EC 4.1.3.27). Catalysed by anthranilate synthase component I: BC1003_3082; anthranilate synthase component II: BC1003_3083.
(2) Anthranilate <=> N-(5-Phospho-D-ribosyl)anthranilate. N-(5-Phospho-D-ribosyl)anthranilate + Diphosphate <=> Anthranilate + 5-Phospho-alpha-D-ribose 1-diphosphate (R01073, EC 2.4.2.18). Catalysed by anthranilate phosphoribosyltransferase: BC1003_3084.
(3) N-(5-Phospho-D-ribosyl)anthranilate <=> 1-(2-Carboxyphenylamino)-1-deoxy-D-ribulose 5-phosphate (R03509, EC 5.3.1.24). Catalysed by phosphoribosylanthranilate isomerase: BC1003_4590.
(4) 1-(2-Carboxyphenylamino)-1-deoxy-D-ribulose 5-phosphate <=> Indoleglycerol phosphate. 1-(2-Carboxyphenylamino)-1-deoxy-D-ribulose 5-phosphate <=> Indoleglycerol phosphate + CO2 + H2O (R03508, EC 4.1.1.48). Catalysed by indole-3-glycerol phosphate synthase: BC1003_3085.
(5) Indoleglycerol phosphate <=> L-Tryptophan. L-Serine + Indoleglycerol phosphate <=> L-Tryptophan + D-Glyceraldehyde 3-phosphate + H2O (R02722, EC 4.2.1.20). Catalysed by tryptophan synthase alpha chain: BC1003_4587; tryptophan synthase beta chain: BC1003_4589.

## Glyoxylate cycle (module M00012, complete in this genome)
(1) Acetyl-CoA + Oxaloacetate <=> Citrate. Citrate + CoA <=> Acetyl-CoA + H2O + Oxaloacetate (R00351, EC 2.3.3.1, 2.3.3.5). Catalysed by citrate synthase: BC1003_2770, BC1003_4601; 2-methylcitrate synthase: BC1003_4324, BC1003_4610.
(2) Citrate <=> cis-Aconitate. Citrate <=> cis-Aconitate + H2O (R01325, EC 4.2.1.3). Catalysed by aconitate hydratase: BC1003_4613.
(3) cis-Aconitate <=> Isocitrate. Isocitrate <=> cis-Aconitate + H2O (R01900, EC 4.2.1.3). Catalysed by aconitate hydratase: BC1003_4613.
(4) Isocitrate <=> Glyoxylate. Isocitrate <=> Succinate + Glyoxylate (R00479, EC 4.1.3.1). Catalysed by isocitrate/methylisocitrate lyase: BC1003_1258.
(5) Acetyl-CoA + Glyoxylate <=> (S)-Malate. (S)-Malate + CoA <=> Acetyl-CoA + H2O + Glyoxylate (R00472, EC 2.3.3.9). Catalysed by malate synthase: BC1003_1254, BC1003_1689.
(6) (S)-Malate <=> Oxaloacetate. (S)-Malate + NAD+ <=> Oxaloacetate + NADH + H+ (R00342, EC 1.1.1.37). Catalysed by malate dehydrogenase: BC1003_4608.

## Threonine biosynthesis, aspartate => homoserine => threonine (module M00018, complete in this genome)
(1) L-Aspartate <=> 4-Phospho-L-aspartate. ATP + L-Aspartate <=> ADP + 4-Phospho-L-aspartate (R00480, EC 2.7.2.4). Catalysed by aspartate kinase: BC1003_1239.
(2) 4-Phospho-L-aspartate <=> L-Aspartate 4-semialdehyde. L-Aspartate 4-semialdehyde + Orthophosphate + NADP+ <=> 4-Phospho-L-aspartate + NADPH + H+ (R02291, EC 1.2.1.11). Catalysed by aspartate-semialdehyde dehydrogenase: BC1003_4593.
(3) L-Aspartate 4-semialdehyde <=> L-Homoserine. L-Homoserine + NAD+ <=> L-Aspartate 4-semialdehyde + NADH + H+ (R01773, EC 1.1.1.3). Catalysed by homoserine dehydrogenase: BC1003_1520. Alternatively: L-Homoserine + NADP+ <=> L-Aspartate 4-semialdehyde + NADPH + H+ (R01775, EC 1.1.1.3). Catalysed by homoserine dehydrogenase: BC1003_1520.
(4) L-Homoserine <=> O-Phospho-L-homoserine. ATP + L-Homoserine <=> ADP + O-Phospho-L-homoserine (R01771, EC 2.7.1.39). Catalysed by homoserine kinase type II: BC1003_4554.
(5) O-Phospho-L-homoserine <=> L-Threonine. O-Phospho-L-homoserine + H2O <=> L-Threonine + Orthophosphate (R01466, EC 4.2.3.1). Catalysed by threonine synthase: BC1003_1521.

## Trehalose biosynthesis, D-glucose-1P => trehalose (module M00565, complete in this genome)
(1) D-Glucose 1-phosphate <=> ADP-glucose. ATP + D-Glucose 1-phosphate <=> Diphosphate + ADP-glucose (R00948, EC 2.7.7.27). Catalysed by glucose-1-phosphate adenylyltransferase: BC1003_2173.
(2) ADP-glucose <=> Amylose. ADP-glucose + Amylose <=> ADP + Amylose (R02421, EC 2.4.1.21). Catalysed by starch synthase: BC1003_2174, BC1003_3723.
(3) Amylose <=> Starch (R02110, EC 2.4.1.18). Catalysed by 1,4-alpha-glucan branching enzyme: BC1003_4573.
(4) Starch <=> Maltodextrin. Starch + n H2O <=> (n+1) Maltodextrin (R11261, EC 3.2.1.68). Catalysed by isoamylase: BC1003_3700, BC1003_4574.
(5) Maltodextrin <=> 1-alpha-D-[(1->4)-alpha-D-Glucosyl](n-1)-alpha-D-glucopyranoside (R01824, EC 5.4.99.15). Catalysed by (1->4)-alpha-D-glucan 1-alpha-D-glucosylmutase: BC1003_4577.
(6) 1-alpha-D-[(1->4)-alpha-D-Glucosyl](n-1)-alpha-D-glucopyranoside <=> alpha,alpha-Trehalose. 1-alpha-D-[(1->4)-alpha-D-Glucosyl](n-1)-alpha-D-glucopyranoside + H2O <=> alpha,alpha-Trehalose + Maltodextrin (R11256, EC 3.2.1.141). Catalysed by maltooligosyltrehalose trehalohydrolase: BC1003_4575.

## Pantothenate biosynthesis, valine/L-aspartate => pantothenate (module M00119, complete in this genome)
(1) L-Valine <=> 3-Methyl-2-oxobutanoic acid. Reaction R01214 (BC1003_2866), as in step 5 of module M00019.
(2) 3-Methyl-2-oxobutanoic acid <=> 2-Dehydropantoate. 5,10-Methylenetetrahydrofolate + 3-Methyl-2-oxobutanoic acid + H2O <=> Tetrahydrofolate + 2-Dehydropantoate (R01226, EC 2.1.2.11). Catalysed by 3-methyl-2-oxobutanoate hydroxymethyltransferase: BC1003_0467.
(3) 2-Dehydropantoate <=> (R)-Pantoate. (R)-Pantoate + NADP+ <=> 2-Dehydropantoate + NADPH + H+ (R02472, EC 1.1.1.169). Catalysed by 2-dehydropantoate 2-reductase: BC1003_0697, BC1003_1629, BC1003_2108, BC1003_3747, BC1003_4205, BC1003_4290, BC1003_5198, BC1003_6049.
(4) New starting compound: L-Aspartate <=> beta-Alanine. L-Aspartate <=> beta-Alanine + CO2 (R00489, EC 4.1.1.11). Catalysed by aspartate 1-decarboxylase: BC1003_0870.
(5) (R)-Pantoate + beta-Alanine <=> Pantothenate. ATP + (R)-Pantoate + beta-Alanine <=> AMP + Diphosphate + Pantothenate (R02473, EC 6.3.2.1). Catalysed by pantoate--beta-alanine ligase: BC1003_0871.

## Leucine biosynthesis, 2-oxoisovalerate => 2-oxoisocaproate (module M00432, complete in this genome)
(1) 3-Methyl-2-oxobutanoic acid + Acetyl-CoA <=> alpha-Isopropylmalate. alpha-Isopropylmalate + CoA <=> Acetyl-CoA + 3-Methyl-2-oxobutanoic acid + H2O (R01213, EC 2.3.3.13). Catalysed by 2-isopropylmalate synthase: BC1003_1079, BC1003_2330.
(2) alpha-Isopropylmalate <=> (2R,3S)-3-Isopropylmalate. alpha-Isopropylmalate <=> 2-Isopropylmaleate + H2O (R03968, EC 4.2.1.33). Catalysed by 3-isopropylmalate/(R)-2-methylmalate dehydratase large subunit: BC1003_0719, BC1003_1417, BC1003_4597; 3-isopropylmalate/(R)-2-methylmalate dehydratase small subunit: BC1003_0720, BC1003_1418, BC1003_4595. Then: (2R,3S)-3-Isopropylmalate <=> 2-Isopropylmaleate + H2O (R04001, EC 4.2.1.33). Catalysed by 3-isopropylmalate/(R)-2-methylmalate dehydratase large subunit: BC1003_0719, BC1003_1417, BC1003_4597; 3-isopropylmalate/(R)-2-methylmalate dehydratase small subunit: BC1003_0720, BC1003_1418, BC1003_4595.
(3) (2R,3S)-3-Isopropylmalate => 4-Methyl-2-oxopentanoate. (2R,3S)-3-Isopropylmalate + NAD+ <=> (2S)-2-Isopropyl-3-oxosuccinate + NADH + H+ (R04426, EC 1.1.1.85). Catalysed by 3-isopropylmalate dehydrogenase: BC1003_4594. Then: 4-Methyl-2-oxopentanoate + CO2 <=> (2S)-2-Isopropyl-3-oxosuccinate (R01652). Non-enzymatic.

## dTDP-L-Rha biosynthesis, Glc-1P => dTDP-L-Rha (module M00793, complete in this genome)
(1) D-Glucose 1-phosphate <=> dTDP-glucose. dTTP + D-Glucose 1-phosphate <=> Diphosphate + dTDP-glucose (R02328, EC 2.7.7.24). Catalysed by glucose-1-phosphate thymidylyltransferase: BC1003_0748.
(2) dTDP-glucose <=> dTDP-4-oxo-6-deoxy-D-glucose. dTDP-glucose <=> dTDP-4-oxo-6-deoxy-D-glucose + H2O (R06513, EC 4.2.1.46). Catalysed by dTDP-glucose 4,6-dehydratase: BC1003_0747.
(3) dTDP-4-oxo-6-deoxy-D-glucose <=> dTDP-4-dehydro-beta-L-rhamnose (R06514, EC 5.1.3.13). Catalysed by dTDP-4-dehydrorhamnose 3,5-epimerase: BC1003_0749, BC1003_2204.
(4) dTDP-4-dehydro-beta-L-rhamnose <=> dTDP-L-rhamnose. dTDP-L-rhamnose + NADP+ <=> dTDP-4-dehydro-beta-L-rhamnose + NADPH + H+ (R02777, EC 1.1.1.133). Catalysed by dTDP-4-dehydrorhamnose reductase: BC1003_0750, BC1003_2281.

## Phenylalanine biosynthesis, chorismate => phenylpyruvate => phenylalanine (module M00024, complete in this genome)
(1) Chorismate <=> Prephenate (R01715, EC 5.4.99.5). Catalysed by chorismate mutase: BC1003_2669; chorismate mutase / prephenate dehydratase: BC1003_2605.
(2) Prephenate <=> Phenylpyruvate. Prephenate <=> Phenylpyruvate + H2O + CO2 (R01373, EC 4.2.1.51, 4.2.1.91). Catalysed by cyclohexadienyl dehydratase: BC1003_3445; chorismate mutase / prephenate dehydratase: BC1003_2605.
(3) Phenylpyruvate <=> L-Phenylalanine. L-Phenylalanine + 2-Oxoglutarate <=> Phenylpyruvate + L-Glutamate (R00694, EC 2.6.1.57, 2.6.1.9). Catalysed by histidinol-phosphate aminotransferase: BC1003_0308, BC1003_2604, BC1003_3159; aromatic-amino-acid transaminase: BC1003_2271, BC1003_3749.

## Photorespiration (module M00532, partly present)
(1) D-Ribulose 1,5-bisphosphate <=> 2-Phosphoglycolate + 3-Phospho-D-glycerate. D-Ribulose 1,5-bisphosphate + Oxygen <=> 3-Phospho-D-glycerate + 2-Phosphoglycolate (R03140, EC 4.1.1.39). Catalysed by ribulose-bisphosphate carboxylase large chain: BC1003_5439; ribulose-bisphosphate carboxylase small chain: BC1003_5440.
(2) 2-Phosphoglycolate <=> Glycolate. 2-Phosphoglycolate + H2O <=> Glycolate + Orthophosphate (R01334, EC 3.1.3.18). Catalysed by phosphoglycolate phosphatase: BC1003_2528, BC1003_3081, BC1003_5416.
(3) Glycolate + Oxygen <=> Glyoxylate + Hydrogen peroxide (R00475, EC 1.1.3.15). Catalysed by glycolate dehydrogenase FAD-linked subunit: BC1003_0447; glycolate dehydrogenase FAD-binding subunit: BC1003_0446; glycolate dehydrogenase iron-sulfur subunit: BC1003_0445.
(4) Hydrogen peroxide <=> Oxygen. 2 Hydrogen peroxide <=> Oxygen + 2 H2O (R00009, EC 1.11.1.6). Catalysed by catalase: BC1003_0439, BC1003_4179.
(5) From the product of step 3: Glyoxylate + L-Glutamate <=> 2-Oxoglutarate + Glycine. Glycine + 2-Oxoglutarate <=> Glyoxylate + L-Glutamate (R00372, EC 2.6.1.44, 2.6.1.-). Catalysed by alanine-glyoxylate transaminase / serine-glyoxylate transaminase / serine-pyruvate transaminase: BC1003_4693; 2-aminoadipate transaminase: BC1003_0996, BC1003_4457, BC1003_5954.
* Alternative to step 5: Glyoxylate => Glycine. L-Alanine + Glyoxylate <=> Pyruvate + Glycine (R00369, EC 2.6.1.44, 2.6.1.-). Catalysed by alanine-glyoxylate transaminase / serine-glyoxylate transaminase / serine-pyruvate transaminase: BC1003_4693; 2-aminoadipate transaminase: BC1003_0996, BC1003_4457, BC1003_5954.
(6) Glycine <=> L-Serine. 5,10-Methylenetetrahydrofolate + Glycine + H2O <=> Tetrahydrofolate + L-Serine (R00945, EC 2.1.2.1). Catalysed by glycine hydroxymethyltransferase: BC1003_0487, BC1003_5876.
(7) L-Serine + Glyoxylate <=> Hydroxypyruvate + Glycine (R00588, EC 2.6.1.45). Catalysed by alanine-glyoxylate transaminase / serine-glyoxylate transaminase / serine-pyruvate transaminase: BC1003_4693.
(8) Hydroxypyruvate <=> D-Glycerate. D-Glycerate + NAD+ <=> Hydroxypyruvate + NADH + H+ (R01388, EC 1.1.1.81). Catalysed by glyoxylate/hydroxypyruvate/2-ketogluconate reductase: BC1003_1871, BC1003_2536; glyoxylate/hydroxypyruvate reductase: BC1003_0191, BC1003_4338. Alternatively: D-Glycerate + NADP+ <=> Hydroxypyruvate + NADPH + H+ (R01392, EC 1.1.1.79, 1.1.1.81). Catalysed by glyoxylate/hydroxypyruvate/2-ketogluconate reductase: BC1003_1871, BC1003_2536; glyoxylate/hydroxypyruvate reductase: BC1003_0191, BC1003_4338.
(9) D-Glycerate <=> 3-Phospho-D-glycerate. Reaction R01514. No gene is listed for this step.
(10) From the product of step 7: Glycine <=> Ammonia. Glycine + Tetrahydrofolate + NAD+ <=> 5,10-Methylenetetrahydrofolate + Ammonia + CO2 + NADH + H+ (R01221, EC 1.4.1.27). Catalysed by glycine cleavage system P protein (glycine dehydrogenase): BC1003_3426; dihydrolipoyl dehydrogenase: BC1003_1155, BC1003_1987, BC1003_5962; glycine cleavage system T protein (aminomethyltransferase): BC1003_3424; glycine cleavage system H protein: BC1003_3425.

## Riboflavin biosynthesis, plants and bacteria, GTP => riboflavin/FMN/FAD (module M00125, partly present)
(1) GTP <=> 2,5-Diamino-6-(5-phospho-D-ribosylamino)pyrimidin-4(3H)-one. GTP + 4 H2O <=> Formate + 2,5-Diamino-6-(5-phospho-D-ribosylamino)pyrimidin-4(3H)-one + 2 Orthophosphate (R00425, EC 3.5.4.25). Catalysed by GTP cyclohydrolase II: BC1003_5780; 3,4-dihydroxy 2-butanone 4-phosphate synthase / GTP cyclohydrolase II: BC1003_2690.
(2) 2,5-Diamino-6-(5-phospho-D-ribosylamino)pyrimidin-4(3H)-one <=> 5-Amino-6-(5'-phosphoribosylamino)uracil. 2,5-Diamino-6-(5-phospho-D-ribosylamino)pyrimidin-4(3H)-one + H2O <=> 5-Amino-6-(5'-phosphoribosylamino)uracil + Ammonia (R03459, EC 3.5.4.26). Catalysed by diaminohydroxyphosphoribosylaminopyrimidine deaminase / 5-amino-6-(5-phosphoribosylamino)uracil reductase: BC1003_2688.
(3) 5-Amino-6-(5'-phosphoribosylamino)uracil <=> 5-Amino-6-(5'-phospho-D-ribitylamino)uracil. 5-Amino-6-(5'-phospho-D-ribitylamino)uracil + NADP+ <=> 5-Amino-6-(5'-phosphoribosylamino)uracil + NADPH + H+ (R03458, EC 1.1.1.193). Catalysed by diaminohydroxyphosphoribosylaminopyrimidine deaminase / 5-amino-6-(5-phosphoribosylamino)uracil reductase: BC1003_2688.
(4) 5-Amino-6-(5'-phospho-D-ribitylamino)uracil <=> 5-Amino-6-(1-D-ribitylamino)uracil. Reaction R07280. No gene is listed for this step.
(5) New starting compound: D-Ribulose 5-phosphate <=> L-3,4-Dihydroxybutan-2-one 4-phosphate. D-Ribulose 5-phosphate <=> L-3,4-Dihydroxybutan-2-one 4-phosphate + Formate (R07281, EC 4.1.99.12). Catalysed by 3,4-dihydroxy 2-butanone 4-phosphate synthase: BC1003_2907; 3,4-dihydroxy 2-butanone 4-phosphate synthase / GTP cyclohydrolase II: BC1003_2690.
(6) 5-Amino-6-(1-D-ribitylamino)uracil + L-3,4-Dihydroxybutan-2-one 4-phosphate <=> 6,7-Dimethyl-8-(D-ribityl)lumazine. 5-Amino-6-(1-D-ribitylamino)uracil + L-3,4-Dihydroxybutan-2-one 4-phosphate <=> 6,7-Dimethyl-8-(D-ribityl)lumazine + 2 H2O + Orthophosphate (R04457, EC 2.5.1.78). Catalysed by 6,7-dimethyl-8-ribityllumazine synthase: BC1003_2691.
(7) 6,7-Dimethyl-8-(D-ribityl)lumazine <=> Riboflavin. 2 6,7-Dimethyl-8-(D-ribityl)lumazine <=> Riboflavin + 5-Amino-6-(1-D-ribitylamino)uracil (R00066, EC 2.5.1.9). Catalysed by riboflavin synthase: BC1003_2689.
(8) Riboflavin <=> FMN. ATP + Riboflavin <=> ADP + FMN (R00549, EC 2.7.1.26). Catalysed by riboflavin kinase / FMN adenylyltransferase: BC1003_2742.
(9) FMN <=> FAD. ATP + FMN <=> Diphosphate + FAD (R00161, EC 2.7.7.2). Catalysed by riboflavin kinase / FMN adenylyltransferase: BC1003_2742.

## C5 isoprenoid biosynthesis, non-mevalonate pathway (module M00096, partly present)
(1) D-Glyceraldehyde 3-phosphate + Pyruvate <=> 1-Deoxy-D-xylulose 5-phosphate. Pyruvate + D-Glyceraldehyde 3-phosphate <=> 1-Deoxy-D-xylulose 5-phosphate + CO2 (R05636, EC 2.2.1.7). Catalysed by 1-deoxy-D-xylulose-5-phosphate synthase: BC1003_4540.
(2) 1-Deoxy-D-xylulose 5-phosphate <=> 2-C-Methyl-D-erythritol 4-phosphate. 2-C-Methyl-D-erythritol 4-phosphate + NADP+ <=> 1-Deoxy-D-xylulose 5-phosphate + NADPH + H+ (R05688, EC 1.1.1.267). Catalysed by 1-deoxy-D-xylulose-5-phosphate reductoisomerase: BC1003_1294.
(3) 2-C-Methyl-D-erythritol 4-phosphate <=> 4-(Cytidine 5'-diphospho)-2-C-methyl-D-erythritol. 2-C-Methyl-D-erythritol 4-phosphate + CTP <=> 4-(Cytidine 5'-diphospho)-2-C-methyl-D-erythritol + Diphosphate (R05633, EC 2.7.7.60). Catalysed by 2-C-methyl-D-erythritol 4-phosphate cytidylyltransferase: BC1003_1586.
(4) 4-(Cytidine 5'-diphospho)-2-C-methyl-D-erythritol <=> 2-Phospho-4-(cytidine 5'-diphospho)-2-C-methyl-D-erythritol. 4-(Cytidine 5'-diphospho)-2-C-methyl-D-erythritol + ATP <=> 2-Phospho-4-(cytidine 5'-diphospho)-2-C-methyl-D-erythritol + ADP (R05634, EC 2.7.1.148). Catalysed by 4-diphosphocytidyl-2-C-methyl-D-erythritol kinase: BC1003_0312.
